Path2Models BMID000000141829: Arachidonic acid metabolism
Organism: Proteus mirabilis (strain HI4320)
2 reactions and 3 genes.
The model assigns no subsystems; reactions are grouped by the KEGG pathway of their KEGG reaction, so a group may be only a fragment of its pathway. Arrows are two-way because the pipeline did not curate directions.

1. Phosphatidylcholine 2-acylhydrolase (MNXR48431_i), EC 3.1.1.4
   arachidonate + 1-acylglycerophosphocholine <-> a 1,2-diacyl-sn-glycero-3-phosphocholine + H2O  (intracellular)
   Genes: pldA [PMI3344]

2. (5-Glutamyl)-peptide:amino-acid 5-glutamyltransferase (MNXR59551_i), EC 2.3.2.2
   H(+) + an L-amino acid + leukotriene C4 <-> 5-L-glutamyl amino acid + leukotriene D4  (intracellular)
   Genes: ggt [PMI0072] or MetaCyc_GJIW_71_MONOMER